One subsystem of Lactobacillus florum 2F (Tjmoutinho/Lactobacillus), a genome-scale metabolic model of Fructilactobacillus florum: 7 reactions and 4 genes.
The model file names no subsystems; reactions are grouped by the subsystem or pathway that their identifiers have in BiGG, VMH, KEGG or MetaCyc, so a group may be only a fragment of its pathway.

reaction | equation | compartment | EC | gene rule | PMID
N6-Acetyl-LL-2,6-diaminoheptanedioate amidohydrolase | H2O + N-acetyl-LL-2,6-diaminopimelate ⇌ Acetate + LL-2,6-Diaminopimelate | cytosol | 3.5.1.47 | 1221537_._3_._peg_._603 | -
LL-2,6-Diaminoheptanedioate 2-epimerase | LL-2,6-Diaminopimelate ⇌ meso-2,6-Diaminopimelate | cytosol | 5.1.1.7 | 1221537_._3_._peg_._864 | -
meso-2,6-diaminoheptanedioate carboxy-lyase (L-lysine-forming) | H+ + meso-2,6-Diaminopimelate ⇌ CO2 + L-Lysine | cytosol | 4.1.1.20 | 1221537_._3_._peg_._605 | -
UDP-N-acetylmuramoyl-L-alanyl-D-glutamate:(L)-meso-2,6-diaminoheptanedioate gamma-ligase (ADP-forming) | ATP + meso-2,6-Diaminopimelate + UDP-N-acetylmuramoyl-L-alanyl-D-glutamate → ADP + Phosphate + H+ + UDP-N-acetylmuramoyl-L-alanyl-D-gamma-glutamyl-meso-2-6-diaminopimelate | cytosol | 6.3.2.13 | - | -
UDP-N-acetylmuramoyl-L-alanyl-D-glutamyl-meso-2,6-diaminoheptanedioate:D-alanyl-D-alanine ligase(ADP-forming) | ATP + Ala-Ala + UDP-N-acetylmuramoyl-L-alanyl-D-gamma-glutamyl-meso-2-6-diaminopimelate → ADP + Phosphate + H+ + UDP-N-acetylmuramoyl-L-alanyl-D-glutamyl-6-carboxy-L-lysyl-D-alanyl- D-alanine | cytosol | 6.3.2.10, 6.3.2.15 | - | -
rxn03012 | L-2-Amino-6-oxopimelate → H2O + H+ + tetrahydrodipicolinate | cytosol | 3.5.99.- | - | -
Acetyl-CoA:L-2,3,4,5-tetrahydrodipicolinate N2-acetyltransferase | H2O + Acetyl-CoA + tetrahydrodipicolinate ⇌ CoA + L-2-Acetamido-6-oxopimelate | cytosol | 2.3.1.89 | 1221537_._3_._peg_._604 | -

Genes: 1221537_._3_._peg_._604, 1221537_._3_._peg_._864, 1221537_._3_._peg_._603, 1221537_._3_._peg_._605

Subsystem: Lysine biosynthesis